One subsystem of FNEB6-bin-1 (celawson87/reverseEcology), a genome-scale metabolic model of an organism or community that the file does not name: 13 reactions and 15 genes.
The model file names no subsystems; reactions are grouped by the subsystem or pathway that their identifiers have in BiGG, VMH, KEGG or MetaCyc, so a group may be only a fragment of its pathway.

1. CDPglucose 4,6-hydro-lyase, EC 4.2.1.45
   CDP-glucose => H2O + CDP-4-dehydro-6-deoxy-D-glucose  (cytosol)
   Genes: FNEB6-bin-1_CDS_2411

2. CDP-3,6-dideoxy-D-glucose 2-epimerase, EC 5.1.3.10
   CDPparatose <=> CDPtyvelose  (cytosol)
   Genes: FNEB6-bin-1_CDS_2364

3. N-Acetyl-D-glucosamine-6-phosphate amidohydrolase, EC 3.5.1.25
   H2O + N-Acetyl-D-glucosamine 6-phosphate <=> Acetate + D-Glucosamine phosphate  (cytosol)
   Genes: FNEB6-bin-1_CDS_2066

4. D glucosamine 6 phosphate aminohydrolase ketol isomerizing, EC 3.5.99.6
   H2O + D-Glucosamine phosphate => NH3 + D-fructose-6-phosphate  (cytosol)
   Genes: FNEB6-bin-1_CDS_2064

5. D-Glucosamine 1-phosphate 1,6-phosphomutase, EC 5.4.2.10
   D-Glucosamine1-phosphate <=> D-Glucosamine phosphate  (cytosol)
   Genes: FNEB6-bin-1_CDS_2290

6. UDP glucose 4 6 hydro lyase UDP 4 dehydro 6 deoxy D glucose forming, EC 4.2.1.76
   UDP-glucose <=> H2O + UDP-4-oxo-6-deoxy-D-glucose  (cytosol)
   Genes: FNEB6-bin-1_CDS_3039

7. UDP-N-acetylmuramate:NADP+ oxidoreductase, EC 1.1.1.158, 1.3.1.98
   NADP + UDP-MurNAc <=> NADPH + H+ + UDP-N-acetylglucosamine enolpyruvate  (cytosol)
   Genes: FNEB6-bin-1_CDS_2241 or FNEB6-bin-1_CDS_2750

8. Phosphoenolpyruvate UDP N acetyl D glucosamine 1 carboxyvinyl transferase, EC 2.5.1.7
   UDP-N-acetylglucosamine + Phosphoenolpyruvate <=> Phosphate + UDP-N-acetylglucosamine enolpyruvate  (cytosol)
   Genes: FNEB6-bin-1_CDS_2440

9. Acetyl-CoA:D-glucosamine-1-phosphate N-acetyltransferase, EC 2.3.1.157
   Acetyl-CoA + D-Glucosamine1-phosphate => CoA + H+ + N-Acetyl-D-glucosamine1-phosphate  (cytosol)
   Genes: (FNEB6-bin-1_CDS_1782 or FNEB6-bin-1_CDS_2369 or FNEB6-bin-1_CDS_2340) and (FNEB6-bin-1_CDS_1782 or FNEB6-bin-1_CDS_2369 or FNEB6-bin-1_CDS_2340)

10. UTP:N-acetyl-alpha-D-glucosamine-1-phosphate uridylyltransferase, EC 2.7.7.23
   UTP + N-Acetyl-D-glucosamine1-phosphate <=> PPi + UDP-N-acetylglucosamine  (cytosol)
   Genes: ((FNEB6-bin-1_CDS_2369 or FNEB6-bin-1_CDS_2340 or FNEB6-bin-1_CDS_1782) and (FNEB6-bin-1_CDS_2369 or FNEB6-bin-1_CDS_2340 or FNEB6-bin-1_CDS_1782)) or FNEB6-bin-1_CDS_1902

11. UDP-N-acetyl-D-glucosamine 2-epimerase, EC 3.2.1.183, 5.1.3.14
   H2O + UDP-N-acetylglucosamine => UDP + N-Acetyl-D-mannosamine  (cytosol)
   Genes: FNEB6-bin-1_CDS_2364

12. UDP-N-acetyl-D-glucosamine 4-epimerase, EC 5.1.3.2, 5.1.3.7
   UDP-N-acetylglucosamine <=> UDP-N-acetyl-D-galactosamine  (cytosol)
   Genes: FNEB6-bin-1_CDS_1571 or FNEB6-bin-1_CDS_2777

13. UDP-N-acetyl-D-glucosamine 2-epimerase, EC 5.1.3.14
   UDP-N-acetylglucosamine <=> UDP-N-acetyl-D-mannosamine  (cytosol)
   Genes: FNEB6-bin-1_CDS_2364

Genes: FNEB6-bin-1_CDS_2411, FNEB6-bin-1_CDS_2364, FNEB6-bin-1_CDS_1571, FNEB6-bin-1_CDS_2777, FNEB6-bin-1_CDS_2066, FNEB6-bin-1_CDS_2064, FNEB6-bin-1_CDS_3039, FNEB6-bin-1_CDS_2241, FNEB6-bin-1_CDS_2750, FNEB6-bin-1_CDS_2440, FNEB6-bin-1_CDS_1782, FNEB6-bin-1_CDS_2369, FNEB6-bin-1_CDS_2340, FNEB6-bin-1_CDS_2290, FNEB6-bin-1_CDS_1902

Subsystem: Amino sugar and nucleotide sugar metabolism